Pathway: Valine, leucine and isoleucine biosynthesis - Streptomyces sp. S1D4-11
KEGG pathway stsd00290
Organism: Streptomyces sp. S1D4-11 (Prokaryotes > Bacteria > Actinomycetota > Streptomyces)
Genes are placed on KEGG's reference pathway by orthology. The organism may not use every step.
Class: Metabolism > Amino acid metabolism

Valine/isoleucine biosynthesis, pyruvate => valine / 2-oxobutanoate => isoleucine (module M00019, complete in this genome)
1) Pyruvate => (S)-2-Acetolactate. (S)-2-Acetolactate + CO2 <=> 2 Pyruvate (R00226, EC 2.2.1.6). Catalysed by acetolactate synthase I/II/III large subunit: HEP87_04665, HEP87_07095, HEP87_21105, HEP87_36210, HEP87_38650; acetolactate synthase I/III small subunit: ilvN (HEP87_36215).
2) (S)-2-Acetolactate <=> 3-Hydroxy-3-methyl-2-oxobutanoic acid (R05071, EC 1.1.1.86). Catalysed by ketol-acid reductoisomerase: ilvC (HEP87_36220).
3) 3-Hydroxy-3-methyl-2-oxobutanoic acid <=> (R)-2,3-Dihydroxy-3-methylbutanoate. (R)-2,3-Dihydroxy-3-methylbutanoate + NADP+ <=> 3-Hydroxy-3-methyl-2-oxobutanoic acid + NADPH + H+ (R04440, EC 1.1.1.86). Catalysed by ketol-acid reductoisomerase: ilvC.
Alternative to steps 2-3: (S)-2-Acetolactate => (R)-2,3-Dihydroxy-3-methylbutanoate. (R)-2,3-Dihydroxy-3-methylbutanoate + NADP+ <=> (S)-2-Acetolactate + NADPH + H+ (R04439, EC 1.1.1.86). Catalysed by ketol-acid reductoisomerase: ilvC.
4) (R)-2,3-Dihydroxy-3-methylbutanoate => 3-Methyl-2-oxobutanoic acid. (R)-2,3-Dihydroxy-3-methylbutanoate <=> 3-Methyl-2-oxobutanoic acid + H2O (R04441, EC 4.2.1.9). Catalysed by dihydroxy-acid dehydratase: ilvD (HEP87_30340).
5) 3-Methyl-2-oxobutanoic acid => L-Valine. L-Valine + 2-Oxoglutarate <=> 3-Methyl-2-oxobutanoic acid + L-Glutamate (R01214, EC 2.6.1.42). Catalysed by branched-chain amino acid aminotransferase: HEP87_12840, HEP87_36310, HEP87_45565.
6) New starting compound: 2-Oxobutanoate => (S)-2-Aceto-2-hydroxybutanoate. Pyruvate + 2-Oxobutanoate <=> (S)-2-Aceto-2-hydroxybutanoate + CO2 (R08648, EC 2.2.1.6). Catalysed by acetolactate synthase I/II/III large subunit: HEP87_04665, HEP87_07095, HEP87_21105, HEP87_36210, HEP87_38650; acetolactate synthase I/III small subunit: ilvN.
7) (S)-2-Aceto-2-hydroxybutanoate <=> (R)-3-Hydroxy-3-methyl-2-oxopentanoate (R05069, EC 1.1.1.86). Catalysed by ketol-acid reductoisomerase: ilvC.
8) (R)-3-Hydroxy-3-methyl-2-oxopentanoate <=> (R)-2,3-Dihydroxy-3-methylpentanoate. (R)-2,3-Dihydroxy-3-methylpentanoate + NADP+ <=> (R)-3-Hydroxy-3-methyl-2-oxopentanoate + NADPH + H+ (R05068, EC 1.1.1.86). Catalysed by ketol-acid reductoisomerase: ilvC.
9) (R)-2,3-Dihydroxy-3-methylpentanoate => (S)-3-Methyl-2-oxopentanoic acid. (R)-2,3-Dihydroxy-3-methylpentanoate <=> (S)-3-Methyl-2-oxopentanoic acid + H2O (R05070, EC 4.2.1.9). Catalysed by dihydroxy-acid dehydratase: ilvD.
10) (S)-3-Methyl-2-oxopentanoic acid => L-Isoleucine. L-Isoleucine + 2-Oxoglutarate <=> (S)-3-Methyl-2-oxopentanoic acid + L-Glutamate (R02199, EC 2.6.1.42). Catalysed by branched-chain amino acid aminotransferase: HEP87_12840, HEP87_36310, HEP87_45565.

Leucine biosynthesis, 2-oxoisovalerate => 2-oxoisocaproate (module M00432, complete in this genome)
1) 3-Methyl-2-oxobutanoic acid + Acetyl-CoA => alpha-Isopropylmalate. alpha-Isopropylmalate + CoA <=> Acetyl-CoA + 3-Methyl-2-oxobutanoic acid + H2O (R01213, EC 2.3.3.13). Catalysed by 2-isopropylmalate synthase: leuA (HEP87_19445), leuA (HEP87_35935), cimA (HEP87_36360).
2) alpha-Isopropylmalate <=> (2R,3S)-3-Isopropylmalate. alpha-Isopropylmalate <=> 2-Isopropylmaleate + H2O (R03968, EC 4.2.1.33). Catalysed by 3-isopropylmalate/(R)-2-methylmalate dehydratase large subunit: leuC (HEP87_36560); 3-isopropylmalate/(R)-2-methylmalate dehydratase small subunit: leuD (HEP87_36565). Then: (2R,3S)-3-Isopropylmalate <=> 2-Isopropylmaleate + H2O (R04001, EC 4.2.1.33). Catalysed by 3-isopropylmalate/(R)-2-methylmalate dehydratase large subunit: leuC; 3-isopropylmalate/(R)-2-methylmalate dehydratase small subunit: leuD.
3) (2R,3S)-3-Isopropylmalate => 4-Methyl-2-oxopentanoate. (2R,3S)-3-Isopropylmalate + NAD+ <=> (2S)-2-Isopropyl-3-oxosuccinate + NADH + H+ (R04426, EC 1.1.1.85). Catalysed by 3-isopropylmalate dehydrogenase: HEP87_36305, HEP87_45465. Then: 4-Methyl-2-oxopentanoate + CO2 <=> (2S)-2-Isopropyl-3-oxosuccinate (R01652). Non-enzymatic.

Isoleucine biosynthesis, pyruvate => 2-oxobutanoate (module M00535, partly present)
1) Pyruvate => (R)-2-Methylmalate. Reaction R07399. No gene is listed for this step.
2) (R)-2-Methylmalate => 2-Methylmaleate. (R)-2-Methylmalate <=> 2-Methylmaleate + H2O (R03896, EC 4.2.1.35). Catalysed by 3-isopropylmalate/(R)-2-methylmalate dehydratase large subunit: leuC; 3-isopropylmalate/(R)-2-methylmalate dehydratase small subunit: leuD.
3) 2-Methylmaleate => D-erythro-3-Methylmalate. 2-Methylmaleate + H2O <=> D-erythro-3-Methylmalate (R03898, EC 4.2.1.35). Catalysed by 3-isopropylmalate/(R)-2-methylmalate dehydratase large subunit: leuC; 3-isopropylmalate/(R)-2-methylmalate dehydratase small subunit: leuD.
4) D-erythro-3-Methylmalate => 2-Oxobutanoate. 2-Oxobutanoate + CO2 + NADH + H+ <=> D-erythro-3-Methylmalate + NAD+ (R00994, EC 1.1.1.85). Catalysed by 3-isopropylmalate dehydrogenase: HEP87_36305, HEP87_45465.

Further reactions
L-Threonine => 2-Oxobutanoate. L-Threonine <=> 2-Oxobutanoate + Ammonia (R00996, EC 4.3.1.19). Catalysed by threonine dehydratase: ilvA (HEP87_33330).
3-Methyl-2-oxobutanoic acid <=> L-Valine. L-Valine + Pyruvate <=> 3-Methyl-2-oxobutanoic acid + L-Alanine (R01215, EC 2.6.1.66). Catalysed by alanine-synthesizing transaminase: HEP87_33515, HEP87_40635.
L-Leucine <=> 4-Methyl-2-oxopentanoate. L-Leucine + 2-Oxoglutarate <=> 4-Methyl-2-oxopentanoate + L-Glutamate (R01090, EC 2.6.1.42). Catalysed by branched-chain amino acid aminotransferase: HEP87_12840, HEP87_36310, HEP87_45565.

Modules complete in this genome
Valine/isoleucine biosynthesis, pyruvate => valine / 2-oxobutanoate => isoleucine (M00019)
Isoleucine biosynthesis, threonine => 2-oxobutanoate => isoleucine (M00570)
Leucine biosynthesis, 2-oxoisovalerate => 2-oxoisocaproate (M00432)
